Gut microbiome atlas model msp_0190: Histidine metabolism
Organism: Bacteroides sp. CAG:530 (metagenomic species pangenome msp_0190)
11 reactions.
The model file names no subsystems; reactions are grouped by the subsystem or pathway that their identifiers have in BiGG, VMH, KEGG or MetaCyc, so a group may be only a fragment of its pathway.

reaction | equation | compartment | EC | gene rule | PMID
rxn00789: 1-(5-Phospho-D-ribosyl)-ATP:pyrophosphate phosphoribosyl-transferase | ATP + PRPP => PPi + Phosphoribosyl-ATP | cytosol | 2.4.2.17 | - | -
rxn02834: Phosphoribosyl-ATP pyrophosphohydrolase | H2O + Phosphoribosyl-ATP => PPi + Phosphoribosyl-AMP | cytosol | 3.6.1.31 | - | -
rxn02835: 1-(5-phospho-D-ribosyl)-AMP 1,6-hydrolase | H2O + Phosphoribosyl-AMP <=> phosphoribosylformiminoaicar-phosphate | cytosol | 3.5.4.19 | - | -
rxn03175: N-(5'-Phospho-D-ribosylformimino)-5-amino-1- | phosphoribosylformiminoaicar-phosphate <=> phosphoribulosylformimino-AICAR-phosphate | cytosol | 5.3.1.16 | - | -
rxn03135: Imidazole-glycerol-3-phosphate synthase | L-Glutamine + phosphoribulosylformimino-AICAR-phosphate => L-Glutamate + H+ + D-erythro-imidazol-glycerol-phosphate + AICAR | cytosol | 2.4.2.-, 4.1.3.-, 4.3.2.10 | - | -
rxn02320: 5-Amino-2-oxopentanoate:2-oxoglutarate aminotransferase | 2-Oxoglutarate + L-histidinol-phosphate <=> L-Glutamate + imidazole acetol-phosphate | cytosol | 2.6.1.9 | - | -
rxn02473: D-erythro-1-(Imidazol-4-yl)glycerol 3-phosphate hydro-lyase | D-erythro-imidazol-glycerol-phosphate => H2O + imidazole acetol-phosphate | cytosol | 4.2.1.19 | - | -
rxn00865: Nalpha-(beta-alanyl)-L-histidine hydrolase | H2O + Carnosine <=> beta-Alanine + L-Histidine | cytosol | 3.4.13.3, 3.4.13.20 | - | -
rxn00867: L-Histidine ammonia-lyase | L-Histidine <=> NH3 + Urocanate | cytosol | 4.3.1.3 | - | -
rxn02160: L-Histidinol-phosphate phosphohydrolase | H2O + L-histidinol-phosphate => Phosphate + H+ + L-Histidinol | cytosol | 3.1.3.15 | - | -
rxn02853: Imidazole acetaldehyde:NAD+ oxidoreductase | H2O + NAD + Imidazole acetaldehyde => NADH + 2 H+ + 4-Imidazoleacetate | cytosol | 1.2.1.3 | - | -